A KEGG organism pathway
Organism: Methanococcus maripaludis DSM 2067 (Prokaryotes > Archaea > Methanobacteriota > Methanococcus)
Projected from a reference pathway through KEGG orthologs, so not all of it need apply to this organism.

Reaction sequence 1 (genes listed for only part of it)
1. 2-Oxoglutarate + Enzyme N6-(lipoyl)lysine => [Dihydrolipoyllysine-residue succinyltransferase] S-succinyldihydrolipoyllysine. Reaction R00621 then R03316 or R01700. No gene is listed for this step.
2. [Dihydrolipoyllysine-residue succinyltransferase] S-succinyldihydrolipoyllysine <=> Succinyl-CoA + Enzyme N6-(dihydrolipoyl)lysine. Reaction R02570. No gene is listed for this step.
3. Enzyme N6-(dihydrolipoyl)lysine <=> Enzyme N6-(lipoyl)lysine. Enzyme N6-(dihydrolipoyl)lysine + NAD+ <=> Enzyme N6-(lipoyl)lysine + NADH + H+ (R07618, EC 1.8.1.4). Catalysed by dihydrolipoyl dehydrogenase: merA (MMJJ_15070).
- Alternative to steps 1-2: 2-Oxoglutarate <=> Succinyl-CoA. 2 Reduced ferredoxin + Succinyl-CoA + CO2 + 2 H+ <=> 2 Oxidized ferredoxin + 2-Oxoglutarate + CoA (R01197, EC 1.2.7.11, 1.2.7.3). Catalysed by 2-oxoglutarate/2-oxoacid ferredoxin oxidoreductase subunit alpha: korA_1 (MMJJ_07520), korA_2 (MMJJ_10980); 2-oxoglutarate/2-oxoacid ferredoxin oxidoreductase subunit beta: korB_1 (MMJJ_07530), korB_2 (MMJJ_15260); 2-oxoglutarate ferredoxin oxidoreductase subunit delta: MMJJ_11420; 2-oxoglutarate ferredoxin oxidoreductase subunit gamma: padE_2 (MMJJ_15270).
4. Succinyl-CoA <=> Succinate. ATP + Succinate + CoA <=> ADP + Orthophosphate + Succinyl-CoA (R00405, EC 6.2.1.5). Catalysed by succinyl-CoA synthetase alpha subunit: sucD_1 (MMJJ_00360); succinyl-CoA synthetase beta subunit: sucC (MMJJ_17400).
5. Succinate <=> Fumarate. Reaction R02164. No gene is listed for this step.
6. Fumarate <=> (S)-Malate. (S)-Malate <=> Fumarate + H2O (R01082, EC 4.2.1.2). Catalysed by fumarate hydratase subunit alpha: ttdA (MMJJ_09560); fumarate hydratase subunit beta: ttdB (MMJJ_12890).
7. (S)-Malate <=> Oxaloacetate. (S)-Malate + NAD+ <=> Oxaloacetate + NADH + H+ (R00342, EC 1.1.1.37). Catalysed by malate dehydrogenase: mdh (MMJJ_03350).

Further reactions
- Pyruvate <=> Acetyl-CoA. 2 Reduced ferredoxin + Acetyl-CoA + CO2 + 2 H+ <=> 2 Oxidized ferredoxin + Pyruvate + CoA (R01196, EC 1.2.7.1, 1.2.7.11). Catalysed by pyruvate ferredoxin oxidoreductase alpha subunit: porA (MMJJ_13330); pyruvate ferredoxin oxidoreductase beta subunit: porB (MMJJ_13340); pyruvate ferredoxin oxidoreductase delta subunit: porD_1 (MMJJ_13320), MMJJ_15310; pyruvate ferredoxin oxidoreductase gamma subunit: padE_1 (MMJJ_13310); 2-oxoglutarate/2-oxoacid ferredoxin oxidoreductase subunit alpha: korA_1, korA_2; 2-oxoglutarate/2-oxoacid ferredoxin oxidoreductase subunit beta: korB_1, korB_2.
- Pyruvate => Oxaloacetate. ATP + Pyruvate + HCO3- <=> ADP + Orthophosphate + Oxaloacetate (R00344, EC 6.4.1.1). Catalysed by pyruvate carboxylase subunit A: accC (MMJJ_07160); pyruvate carboxylase subunit B: cfiA (MMJJ_07170).

The pathway described above: Citrate cycle (TCA cycle) - Methanococcus maripaludis DSM 2067
KEGG pathway mmad00020
Class: Metabolism > Carbohydrate metabolism

The citrate cycle (TCA cycle, Krebs cycle) is an important aerobic pathway for the final steps of the oxidation of carbohydrates and fatty acids. The cycle starts with acetyl-CoA, the activated form of acetate, derived from glycolysis and pyruvate oxidation for carbohydrates and from beta oxidation of fatty acids. The two-carbon acetyl group in acetyl-CoA is transferred to the four-carbon compound of oxaloacetate to form the six-carbon compound of citrate. In a series of reactions two carbons in citrate are oxidized to CO2 and the reaction pathway supplies NADH for use in the oxidative phosphorylation and other metabolic processes. The pathway also supplies important precursor metabolites including 2-oxoglutarate. At the end of the cycle the remaining four-carbon part is transformed back to oxaloacetate. According to the genome sequence data, many organisms seem to lack genes for the full cycle, but contain genes for specific segments.

Modules complete in this genome
- Pyruvate oxidation, pyruvate => acetyl-CoA (M00307)
